One subsystem of JX_bin_19_pep (JianfengLiu1/Biohydrogen_GEMs_iMeta), a genome-scale metabolic model of an organism or community that the file does not name: 3 reactions and 2 genes.
The model file names no subsystems; reactions are grouped by the subsystem or pathway that their identifiers have in BiGG, VMH, KEGG or MetaCyc, so a group may be only a fragment of its pathway.

1. Beta-glucosidase, EC 3.2.1.21, 3.2.1.74
   Cellobiose + H2O <=> 2 D-Glucose  (cytosol)
   Genes: JX_bin_19_GM000821

2. Beta-fructofuranosidase
   H2O + Alpha,alpha'-Trehalose 6-phosphate <=> D-Fructose + D-Glucose 6-phosphate  (cytosol)

3. Alpha glucosidase, EC 3.2.1.20
   H2O + Maltose => 2 D-Glucose  (cytosol)
   Genes: JX_bin_19_GM000721

Genes: JX_bin_19_GM000821, JX_bin_19_GM000721

Subsystem: Starch and sucrose metabolism